One subsystem of 1189613.3 (emmamglass/ProbioticsAndWomensHealth), a genome-scale metabolic model of Staphylococcus massiliensis CCUG 55927: 6 reactions and 5 genes.
The model file names no subsystems; reactions are grouped by the subsystem or pathway that their identifiers have in BiGG, VMH, KEGG or MetaCyc, so a group may be only a fragment of its pathway.
Identifiers like skl:C7J89_03610 are KEGG genes, often of other species, which seem to stand in for this genome's matching genes.

- H2O + Chloroacetic acid <=> Cl- + H+ + Glycolate in the cytosol. Chloroacetic acid halidohydrolase (EC 3.8.1.2, 3.8.1.3), encoded by skl:C7J89_03610 or tba:TERMP_01225 or mpz:Marpi_2116 or carn:FPV25_00845.
- trans-4-Carboxymethylenebut-2-en-4-olide + H2O <=> Maleylacetate + H+ in the cytosol. 4-carboxymethylenebut-2-en-4-olide lactonohydrolase (EC 3.1.1.45), encoded by dpg:DESPIGER_0862.
- 4-Carboxymethylenebut-2-en-4-olide + H2O <=> H+ + Maleylacetate in the cytosol. 4-Carboxymethylenebut-2-en-4-olide lactonohydrolase (EC 3.1.1.45), encoded by dpg:DESPIGER_0862.
- 2,5-Dichloro-carboxymethylenebut-2-en-4-olide + H2O => 2,5-Dichloro-4-oxohex-2-enedioate + H+ in the cytosol. 4-carboxymethylenebut-2-en-4-olide lactonohydrolase (EC 3.1.1.45), encoded by dpg:DESPIGER_0862.
- 2,3,5-Trichlorodienelactone + H2O => 2,3,5-Trichloromaleylacetate + H+ in the cytosol. 2,3,5-trichlorodienelactone lactonohydrolase (EC 3.1.1.45), encoded by dpg:DESPIGER_0862.
- Protoanemonin + H2O <=> cis-Acetylacrylate + H+ in the cytosol. Protoanemonin lactonohydrolase (EC 3.1.1.45), encoded by dpg:DESPIGER_0862.

Subsystem: Chlorocyclohexane and chlorobenzene degradation